SRR9274647.asm1 (Gibbons-Lab/2021_microbiome_course_data): Valine, leucine and isoleucine degradation
Organism: an organism or community that the file does not name
5 reactions and 3 genes.
The model file names no subsystems; reactions are grouped by the subsystem or pathway that their identifiers have in BiGG, VMH, KEGG or MetaCyc, so a group may be only a fragment of its pathway.

1. Methylcrotonoyl-CoA carboxylase (MCCC), EC 6.4.1.4
   3-Methylbut-2-enoyl-CoA + ATP + Bicarbonate -> 3-Methylglutaconyl-CoA + ADP + H+ + Phosphate  (cytosol)
   Genes: k141_12_100 and k141_12_101
   KEGG R04138; MetaNetX MNXR101411

2. Methylglutaconyl-CoA hydratase (MGCH), EC 4.2.1.18
   3-Methylglutaconyl-CoA + H2O <-> Hydroxymethylglutaryl CoA  (cytosol)
   MetaNetX MNXR101513

3. 2-oxoisovalerate dehydrogenase (acylating; 4-methyl-2-oxopentaoate) (OIVD1r), EC 1.2.1.25
   4-Methyl-2-oxopentanoate + CoA + NAD+ <-> CO2 + Isovaleryl-CoA + NADH  (cytosol)
   Genes: k141_24_60
   Rhea 25177, 25178; KEGG R01651; MetaNetX MNXR102172

4. 2-oxoisovalerate dehydrogenase (acylating; 3-methyl-2-oxobutanoate) (OIVD2), EC 1.2.1.25
   3-Methyl-2-oxobutanoate + CoA + NAD+ -> CO2 + Isobutyryl-CoA + NADH  (cytosol)
   Genes: k141_24_60
   Rhea 13997, 13998; KEGG R01210; MetaNetX MNXR102173

5. 2-oxoisovalerate dehydrogenase (acylating; 3-methyl-2-oxopentanoate) (OIVD3), EC 1.2.1.25
   (S)-3-Methyl-2-oxopentanoate + CoA + NAD+ -> 2-Methylbutanoyl-CoA + CO2 + NADH  (cytosol)
   Genes: k141_24_60
   Rhea 30907, 30908; MetaNetX MNXR102174

Genes: k141_12_100, k141_12_101, k141_24_60